One subsystem of SRR9220622.asm1 (Gibbons-Lab/2021_microbiome_course_data), a genome-scale metabolic model of an organism or community that the file does not name: 11 reactions and 6 genes.
The model file names no subsystems; reactions are grouped by the subsystem or pathway that their identifiers have in BiGG, VMH, KEGG or MetaCyc, so a group may be only a fragment of its pathway.

1. TNT nitroreductase 4 Hydroxylamino 2 6 dinitrotoluene
   H+ + 2 Nicotinamide adenine dinucleotide phosphate - reduced + 2 4 6 Trinitrotoluene → 4 Hydroxylamino 2 6 dinitrotoluene + H2O + 2 Nicotinamide adenine dinucleotide phosphate  (cytosol)
   Genes: k141_148_45 or k141_411_23 or k141_538_82

2. 2 4 6 dinitrotoluene meisenheimer dihydrideTNT derived hydroxylamines condensation
   4 Hydroxylamino 2 6 dinitrotoluene + 2 4 6 trinitrotoluene Meisenheimer dihydride complex → N N bis 3 5 dinitrotolyl amine + H2O + Nitrite  (cytosol)
   Genes: none (spontaneous)

3. N N bis 3 5 dinitrotolyl  amine extrusion pump
   N N bis 3 5 dinitrotolyl amine [cytosol] + H+ [periplasm] → N N bis 3 5 dinitrotolyl amine [extracellular space] + H+ [cytosol]
   Genes: k141_450_34 and k141_69_31

4. TNT nitroreductase 4 Hydroxylamino 2 6 dinitrotoluene
   H+ + 2 Nicotinamide adenine dinucleotide - reduced + 2 4 6 Trinitrotoluene → 4 Hydroxylamino 2 6 dinitrotoluene + H2O + 2 Nicotinamide adenine dinucleotide  (cytosol)
   Genes: k141_247_182 or k141_411_23

5. TNT nitroreductase 2 Hydroxylamino 4 6 dinitrotoluene
   H+ + 2 Nicotinamide adenine dinucleotide phosphate - reduced + 2 4 6 Trinitrotoluene → 2 Hydroxylamino 4 6 dinitrotoluene + H2O + 2 Nicotinamide adenine dinucleotide phosphate  (cytosol)
   Genes: k141_148_45 or k141_411_23

6. 2 4 6 dinitrotoluene meisenheimer dihydrideTNT derived hydroxylamines condensation
   2 Hydroxylamino 4 6 dinitrotoluene + 2 4 6 trinitrotoluene Meisenheimer dihydride complex → N 2 methyl 3 5 dinitrophenyl 4 methyl 3 5 dinitroaniline + H2O + Nitrite  (cytosol)
   Genes: none (spontaneous)

7. N  2 methyl 3 5 dinitrophenyl  4 methyl 3 5 dinitroaniline extrusion pump
   N 2 methyl 3 5 dinitrophenyl 4 methyl 3 5 dinitroaniline [cytosol] + H+ [periplasm] → N 2 methyl 3 5 dinitrophenyl 4 methyl 3 5 dinitroaniline [extracellular space] + H+ [cytosol]
   Genes: k141_450_34 and k141_69_31

8. TNT nitroreductase 2 Hydroxylamino 4 6 dinitrotoluene
   H+ + 2 Nicotinamide adenine dinucleotide - reduced + 2 4 6 Trinitrotoluene → 2 Hydroxylamino 4 6 dinitrotoluene + H2O + 2 Nicotinamide adenine dinucleotide  (cytosol)
   Genes: k141_411_23

9. TNT nitroreductase Meisenheimer monohydride complex forming
   H+ + Nicotinamide adenine dinucleotide phosphate - reduced + 2 2 4 6 Trinitrotoluene → Nicotinamide adenine dinucleotide phosphate + 2 2 4 6 Trinitrotoluene Meisenheimer monohydride complex  (cytosol)
   Genes: k141_411_23

10. TNT nitroreductase Meisenheimer dihydride complex forming
   H+ + Nicotinamide adenine dinucleotide phosphate - reduced + 2 2 4 6 Trinitrotoluene Meisenheimer monohydride complex → Nicotinamide adenine dinucleotide phosphate + 2 2 4 6 trinitrotoluene Meisenheimer dihydride complex  (cytosol)
   Genes: k141_411_23

11. 2 4 6 trinitrotoluene extrusion pump
   H+ [periplasm] + 2 4 6 Trinitrotoluene [cytosol] → H+ [cytosol] + 2 4 6 Trinitrotoluene [extracellular space]
   Genes: k141_450_34 and k141_69_31

Genes: k141_450_34, k141_69_31, k141_148_45, k141_411_23, k141_538_82, k141_247_182

Subsystem: Xenobiotic tolerance